reduced_model_S35 (LewisLabUCSD/iCHO3K): FATTY ACID METABOLISM (part 4 of 9)
Organism: an organism or community that the file does not name
1377 reactions and 131 genes.

470. carnitine O-palmitoyltransferase (CLPNDCPT1)
   l-carnitine + clupanodonyl coa <=> coenzyme a + clupanodonyl carnitine  (cytosol)
   Genes: Cpt1c or Cpt1b or Cpt1a

471. transport into the mitochondria (carnitine) (CLPNDCRNt)
   clupanodonyl carnitine [cytosol] => clupanodonyl carnitine [mitochondrion]
   Genes: Slc25a20

472. carnitine transferase (CLPNDCPT2)
   coenzyme a + clupanodonyl carnitine => l-carnitine + clupanodonyl coa  (mitochondrion)
   Genes: Cpt2

473. acyl-CoA dehydrogenase (n-3,C22:5) (ACOAD2251n3m)
   flavin adenine dinucleotide oxidized + clupanodonyl coa => flavin adenine dinucleotide reduced + 2-trans-7,10,13,16,19-all-cis-docosahexaenoyl-coa  (mitochondrion)
   Genes: Acadvl

474. 3-hydroxyacyl-CoA dehydratase (n-3,C22:5) (3HAD2251n3m)
   h2o + 2-trans-7,10,13,16,19-all-cis-docosahexaenoyl-coa <=> 3(s)-hydroxy-docosa-7,10,13,16,19-all-cis-pentaenoyl-coa  (mitochondrion)
   Genes: Hadha

475. 3-hydroxyacyl-CoA dehydrogenase (n-3,C22:5) (3HDH2251n3m)
   nicotinamide adenine dinucleotide + 3(s)-hydroxy-docosa-7,10,13,16,19-all-cis-pentaenoyl-coa => proton + nicotinamide adenine dinucleotide - reduced + 3-oxo-docosa-7,10,13,16,19-all-cis-pentaenoyl-coa  (mitochondrion)
   Genes: Hadha

476. acetyl-CoA C-acyltransferase (n-3,C22:5) (ACACT2251n3m)
   coenzyme a + 3-oxo-docosa-7,10,13,16,19-all-cis-pentaenoyl-coa => acetyl-coa + timnodonyl coenzyme a  (mitochondrion)
   Genes: Acaa2 or Hadhb

477. Enoyl Coenzyme A Hydratase (HMR_3429)
   10 h2o + 10 coenzyme a + 10 nicotinamide adenine dinucleotide + 5 flavin adenine dinucleotide oxidized + clupanodonyl coa => 11 acetyl-coa + 10 proton + 10 nicotinamide adenine dinucleotide - reduced + 5 flavin adenine dinucleotide reduced  (mitochondrion)
   Genes: Hsd17b10 or Acadvl or Acadl or Acadm or Echs1 or Hadhb or Acaa2 or Acad9

478. carnitine O-palmitoyltransferase (DLNLCGCPT1)
   l-carnitine + dihomo-gamma-linolenyl coenzyme a <=> coenzyme a + O-dihomo-gamma-linolenyl-L-carnitine  (cytosol)
   Genes: Cpt1c or Cpt1b or Cpt1a

479. transport into the mitochondria (carnitine) (DLNLCGCRNt)
   O-dihomo-gamma-linolenyl-L-carnitine [cytosol] => O-dihomo-gamma-linolenyl-L-carnitine [mitochondrion]
   Genes: Slc25a20

480. carnitine fatty-acyl transferase (Dihomo-gamma-linolenyl carnitine) (DLNLCGCPT2)
   coenzyme a + O-dihomo-gamma-linolenyl-L-carnitine => l-carnitine + dihomo-gamma-linolenyl coenzyme a  (mitochondrion)
   Genes: Cpt2

481. Beta oxidation of fatty acid (FAOXC2031836m)
   h2o + coenzyme a + nicotinamide adenine dinucleotide + flavin adenine dinucleotide oxidized + dihomo-gamma-linolenyl coenzyme a => acetyl-coa + proton + nicotinamide adenine dinucleotide - reduced + flavin adenine dinucleotide reduced + gamma-linolenoyl-coa  (mitochondrion)
   Genes: (Acadvl or Acadl) and Hadha and Hadhb

482. acyl-CoA dehydrogenase (n-6,C20:3) (HMR_3448)
   flavin adenine dinucleotide oxidized + dihomo-gamma-linolenyl coenzyme a => flavin adenine dinucleotide reduced + (2E,8Z,11Z,14Z)-icosatetraenoyl-CoA(4-)  (mitochondrion)
   Genes: Acadl or Acadvl or Acad9

483. carnitine O-palmitoyltransferase (DMNONCOACRNCPT1)
   l-carnitine + 4,8 dimethylnonanoyl-coa <=> coenzyme a + 4,8 dimethylnonanoyl carnitine  (cytosol)
   Genes: Cpt1c or Cpt1b or Cpt1a

484. 4,8 dimethylnonanoyl crn transport (DMNONCRNt)
   4,8 dimethylnonanoyl carnitine [cytosol] => 4,8 dimethylnonanoyl carnitine [mitochondrion]
   Genes: Slc25a20

485. carnitine fatty-acyl transferase (4,8 dimethylnonanoyl carnitine) (DMNONCRNCPT2)
   coenzyme a + 4,8 dimethylnonanoyl carnitine => l-carnitine + 4,8 dimethylnonanoyl-coa  (mitochondrion)
   Genes: Cpt2

486. alpha-Methylacyl-CoA racemase (dimethyl-nonanoyl-CoA) (AMACRDMNm)
   4,8 dimethylnonanoyl-coa <=> 4(s),8-dimethyl-nonanoyl-coa  (mitochondrion)
   Genes: LOC100758278

487. acyl-CoA dehydrogenase (dimethyl-nonanoyl-CoA) (ACOADDMNm)
   flavin adenine dinucleotide oxidized + 4(s),8-dimethyl-nonanoyl-coa => flavin adenine dinucleotide reduced + 4(r),8-dimethyl-trans-2-nonenoyl coenzyme a  (mitochondrion)
   Genes: Acadl or Acadvl or Acad9

488. 3-hydroxyacyl-CoA dehydratase (dimethyl-nonanoyl-CoA) (3HADDMNm)
   h2o + 4(r),8-dimethyl-trans-2-nonenoyl coenzyme a <=> 3(s)-hydroxy-4(r),8-dimethyl-nonanoyl-coa  (mitochondrion)
   Genes: Hadha

489. 3-hydroxyacyl-CoA dehydrogenase (dimethyl-nonanoyl-CoA) (3HDHDMNm)
   nicotinamide adenine dinucleotide + 3(s)-hydroxy-4(r),8-dimethyl-nonanoyl-coa => proton + nicotinamide adenine dinucleotide - reduced + 3-oxo-4(r),8-dimethyl-nonanoyl-coa  (mitochondrion)
   Genes: Hadha

490. acetyl-CoA C-acyltransferase (dimethyl-nonanoyl-CoA) (ACACTDMNm)
   coenzyme a + 3-oxo-4(r),8-dimethyl-nonanoyl-coa => acetyl-coa + 2,6 dimethylheptanoyl-coa  (mitochondrion)
   Genes: Acaa2 or Hadhb

491. alpha-Methylacyl-CoA racemase (dimethyl-heptanoyl-CoA) (AMACRDMHPm)
   2,6 dimethylheptanoyl-coa <=> 2(s),6-dimethyl-heptanoyl-coa  (mitochondrion)
   Genes: LOC100758278

492. acyl-CoA dehydrogenase (dimethyl-heptanoyl-CoA) (ACOADDMHPm)
   flavin adenine dinucleotide oxidized + 2(s),6-dimethyl-heptanoyl-coa => flavin adenine dinucleotide reduced + 2,6-dimethyl-trans-2-heptenoyl coenzyme a  (mitochondrion)
   Genes: Acadl or Acadvl or Acad9

493. 3-hydroxyacyl-CoA dehydratase (dimethyl-heptanoyl-CoA) (3HADDMHPm)
   h2o + 2,6-dimethyl-trans-2-heptenoyl coenzyme a <=> 3(s)-hydroxy-2(s),6-dimethyl-heptanoyl-coa  (mitochondrion)
   Genes: Hadha

494. 3-hydroxyacyl-CoA dehydrogenase (dimethyl-heptanoyl-CoA) (3HDHDMHPm)
   nicotinamide adenine dinucleotide + 3(s)-hydroxy-2(s),6-dimethyl-heptanoyl-coa => proton + nicotinamide adenine dinucleotide - reduced + 3-oxo-(2s)-methylisocapryloyl-coa  (mitochondrion)
   Genes: Hadha

495. acetyl-CoA C-acyltransferase (dimethyl-heptanoyl-CoA) (PCACTDMHPm)
   coenzyme a + 3-oxo-(2s)-methylisocapryloyl-coa => propanoyl-coa + 4-methyl-pentanoyl-coa  (mitochondrion)
   Genes: Scp2 or Scp2d1

496. acyl-CoA dehydrogenase (methyl-pentanoyl-CoA) (ACOADMPm)
   flavin adenine dinucleotide oxidized + 4-methyl-pentanoyl-coa => flavin adenine dinucleotide reduced + 4-methyl-trans-2-pentenoyl coenzyme a  (mitochondrion)
   Genes: Acadl or Acadvl or Acad9

497. 3-hydroxyacyl-CoA dehydratase (methyl-pentanoyl-CoA) (3HADMPm)
   h2o + 4-methyl-trans-2-pentenoyl coenzyme a <=> 3(s)-hydroxy-4-methyl-pentanoyl-coa  (mitochondrion)
   Genes: Hadha

498. 3-hydroxyacyl-CoA dehydrogenase (methyl-pentanoyl-CoA) (3HDHMPm)
   nicotinamide adenine dinucleotide + 3(s)-hydroxy-4-methyl-pentanoyl-coa => proton + nicotinamide adenine dinucleotide - reduced + 3-oxo-4-methyl-pentanoyl-coa  (mitochondrion)
   Genes: Hadha

499. acetyl-CoA C-acyltransferase (methyl-pentanoyl-CoA) (ACACTMPm)
   coenzyme a + 3-oxo-4-methyl-pentanoyl-coa => acetyl-coa + isobutyryl-coa  (mitochondrion)
   Genes: Acaa2 or Hadhb

500. RE3186M
   flavin adenine dinucleotide oxidized + 4-methyl-pentanoyl coenzyme a <=> flavin adenine dinucleotide reduced + 4-methyl-trans-2-pentenoyl coenzyme a  (mitochondrion)
   Genes: Acadm or Acadl or Acadsb or Acad11

501. Enoyl Coenzyme A Hydratase (RE3194M)
   h2o + 4-methyl-trans-2-pentenoyl coenzyme a <=> 3(s)-hydroxy-4-methyl-pentanoyl coenzyme a  (mitochondrion)
   Genes: Echs1 or Hadha or Ehhadh

502. 3-Hydroxyacyl Coenzyme A Dehydrogenase (RE3179M)
   nicotinamide adenine dinucleotide + 3(s)-hydroxy-4-methyl-pentanoyl coenzyme a <=> proton + nicotinamide adenine dinucleotide - reduced + 3-oxo-4-methyl-pentanoyl coenzyme a  (mitochondrion)
   Genes: Hadha or Ehhadh or Hadh or Hsd17b10 or Hadhb

503. Acetyl Coenzyme A C-Acyltransferase (RE3190M)
   coenzyme a + 3-oxo-(2s)-methylisocapryloyl coenzyme a <=> propanoyl-coa + 4-methyl-pentanoyl coenzyme a  (mitochondrion)
   Genes: Scp2

504. RE3185M
   flavin adenine dinucleotide oxidized + 2(s),6-dimethyl-heptanoyl coenzyme a <=> flavin adenine dinucleotide reduced + 2,6-dimethyl-trans-2-heptenoyl coenzyme a  (mitochondrion)
   Genes: Acadm or Acadl or Acadsb or Acad11

505. Enoyl Coenzyme A Hydratase (RE3193M)
   h2o + 2,6-dimethyl-trans-2-heptenoyl coenzyme a <=> 3(s)-hydroxy-2(s),6-dimethyl-heptanoyl coenzyme a  (mitochondrion)
   Genes: Echs1 or Hadha or Ehhadh

506. 3-Hydroxyacyl Coenzyme A Dehydrogenase (RE3178M)
   nicotinamide adenine dinucleotide + 3(s)-hydroxy-2(s),6-dimethyl-heptanoyl coenzyme a <=> proton + nicotinamide adenine dinucleotide - reduced + 3-oxo-(2s)-methylisocapryloyl coenzyme a  (mitochondrion)
   Genes: Hadha or Ehhadh or Hadh or Hsd17b10 or Hadhb

507. 3-Hydroxyacyl Coenzyme A Dehydrogenase (RE3177M)
   nicotinamide adenine dinucleotide + 3(s)-hydroxy-4(r),8-dimethyl-nonanoyl coenzyme a <=> proton + nicotinamide adenine dinucleotide - reduced + 3-oxo-4(r),8-dimethyl-nonanoyl-coa  (mitochondrion)
   Genes: Hadha or Ehhadh or Hadh or Hsd17b10 or Hadhb

508. RE3184M
   flavin adenine dinucleotide oxidized + 4,8 dimethylnonanoyl-coa <=> flavin adenine dinucleotide reduced + 4(r),8-dimethyl-trans-2-nonenoyl coenzyme a  (mitochondrion)
   Genes: Acadm or Acadl or Acadsb or Acad11

509. Enoyl Coenzyme A Hydratase (RE3192M)
   h2o + 4(r),8-dimethyl-trans-2-nonenoyl coenzyme a <=> 3(s)-hydroxy-4(r),8-dimethyl-nonanoyl coenzyme a  (mitochondrion)
   Genes: Echs1 or Hadha or Ehhadh

510. Beta oxidation of long chain fatty acid (FAOXC11)
   h2o + coenzyme a + nicotinamide adenine dinucleotide + flavin adenine dinucleotide oxidized + 4,8 dimethylnonanoyl-coa => acetyl-coa + proton + nicotinamide adenine dinucleotide - reduced + flavin adenine dinucleotide reduced + 2,6 dimethylheptanoyl-coa  (mitochondrion)
   Genes: Acadm or Acadl or (Acadvl and Hadha and Hadhb and Decr1 and Eci1) or LOC100773350 or Eci2

511. Medium-Chain Acyl Coenzyme A Dehydrogenase (HMR_3522)
   flavin adenine dinucleotide oxidized + 4,8 dimethylnonanoyl-coa => 2 proton + flavin adenine dinucleotide reduced + 4(r),8-dimethyl-trans-2-nonenoyl coenzyme a  (mitochondrion)
   Genes: Acadl or Acadm

512. carnitine O-palmitoyltransferase (EICOSTETCPT1)
   l-carnitine + eicosatetranoyl coenzyme a <=> coenzyme a + eicosatetranoyl carnitine  (cytosol)
   Genes: Cpt1c or Cpt1b or Cpt1a

513. transport into the mitochondria (carnitine) (EICOSTETCRNt)
   eicosatetranoyl carnitine [cytosol] => eicosatetranoyl carnitine [mitochondrion]
   Genes: Slc25a20

514. carnitine fatty-acyl transferase (eicosatetranoyl carnitine) (EICOSTETCPT2)
   coenzyme a + eicosatetranoyl carnitine => l-carnitine + eicosatetranoyl coenzyme a  (mitochondrion)
   Genes: Cpt2

515. acyl-CoA dehydrogenase (n-3,C20:4) (ACOAD204n3m)
   flavin adenine dinucleotide oxidized + eicosatetranoyl coenzyme a => flavin adenine dinucleotide reduced + eicosa-2e,8z,11z,14z,17z-pentaenoyl-coa  (mitochondrion)
   Genes: Acadvl

516. 3-hydroxyacyl-CoA dehydratase (n-3,C20:4) (3HAD204n3m)
   h2o + eicosa-2e,8z,11z,14z,17z-pentaenoyl-coa <=> 3(s)-hydroxy-all-cis-8,11,14,17-eicosatetraenoyl-coa  (mitochondrion)
   Genes: Hadha

517. 3-hydroxyacyl-CoA dehydrogenase (n-3,C20:4) (3HDH204n3m)
   nicotinamide adenine dinucleotide + 3(s)-hydroxy-all-cis-8,11,14,17-eicosatetraenoyl-coa => proton + nicotinamide adenine dinucleotide - reduced + 3-oxo-eicosa-8,11,14,17-all-cis-tetraenoyl-coa  (mitochondrion)
   Genes: Hadha

518. acetyl-CoA C-acyltransferase (n-3,C20:4) (ACACT204n3m)
   coenzyme a + 3-oxo-eicosa-8,11,14,17-all-cis-tetraenoyl-coa => acetyl-coa + stearidonyl coenzyme a  (mitochondrion)
   Genes: Acaa2 or Hadhb

519. Beta Oxidation Fatty Acid (FAOXC204184m)
   h2o + coenzyme a + nicotinamide adenine dinucleotide + flavin adenine dinucleotide oxidized + eicosatetranoyl coenzyme a => acetyl-coa + proton + nicotinamide adenine dinucleotide - reduced + flavin adenine dinucleotide reduced + stearidonyl coenzyme a  (mitochondrion)
   Genes: (Acadvl or Acadl) and Hadha and Hadhb

520. Enoyl Coenzyme A Hydratase (HMR_3427)
   9 h2o + 9 coenzyme a + 9 nicotinamide adenine dinucleotide + 5 flavin adenine dinucleotide oxidized + eicosatetranoyl coenzyme a => 10 acetyl-coa + 9 proton + 9 nicotinamide adenine dinucleotide - reduced + 5 flavin adenine dinucleotide reduced  (mitochondrion)
   Genes: Hsd17b10 or Acadvl or Acadl or Acadm or Echs1 or Hadhb or Acaa2 or Acad9

521. Succ->C4Dcc (FAOXC4C4DCc)
   l-carnitine + succinyl coenzyme a <=> coenzyme a + succinyl carnitine  (cytosol)
   Genes: Cpt1a or Cpt1b or Cpt1c

522. carnitine O-palmitoyltransferase (HEXCCPT1)
   l-carnitine + hexacosanoyl coa n c260coa c47h82n7o17p3s <=> coenzyme a + hexacosanoyl carnitine  (cytosol)
   Genes: Cpt1c or Cpt1b or Cpt1a

523. transport into the mitochondria (carnitine) (HEXCCRNt)
   hexacosanoyl carnitine [cytosol] => hexacosanoyl carnitine [mitochondrion]
   Genes: Slc25a20

524. carnitine transferase (HEXCCPT2)
   coenzyme a + hexacosanoyl carnitine => l-carnitine + hexacosanoyl-coa (n-c26:0coa)  (mitochondrion)
   Genes: Cpt2

525. Carnitine O-Palmitoyltransferase (HMR_2605)
   coenzyme a + tridecanoylcarnitine <=> l-carnitine + tridecanoyl coenzyme a  (cytosol)
   Genes: Cpt1a or Cpt1c or Cpt1b

526. Carnitine O-Palmitoyltransferase (HMR_2608)
   coenzyme a + tetradecanoylcarnitine <=> l-carnitine + tetradecanoyl-coa (n-c14:0coa)  (cytosol)
   Genes: Cpt1a or Cpt1c or Cpt1b

527. Carnitine O-Palmitoyltransferase (HMR_2611)
   2 proton + l-carnitine + 9e-tetradecenoyl coenzyme a <=> coenzyme a + tetradecanoylcarnitine  (cytosol)
   Genes: Cpt1a or Cpt1c or Cpt1b

528. Production of Myristoylcarnitine (TTDCPT1)
   l-carnitine + tetradecanoyl-coa (n-c14:0coa) <=> coenzyme a + tetradecanoylcarnitine  (cytosol)
   Genes: Cpt1b or Cpt1a or Cpt1c or Cpt2

529. transport into the mitochondria (carnitine) (TTDCRNt)
   tetradecanoylcarnitine [cytosol] => tetradecanoylcarnitine [mitochondrion]
   Genes: Slc25a20

530. Carnitine O-Palmitoyltransferase (HMR_2614)
   l-carnitine + cis-7-tetradecenoyl-CoA <=> coenzyme a + tetradecenoylcarnitine(7)  (cytosol)
   Genes: Cpt1a or Cpt1c or Cpt1b

531. Carnitine O-Palmitoyltransferase (HMR_2620)
   l-carnitine + (5Z)-tetradecenoyl-CoA(4-) <=> coenzyme a + tetradecenoylcarnitine(9)  (cytosol)
   Genes: Cpt1a or Cpt1c or Cpt1b

532. Carnitine O-Palmitoyltransferase (HMR_2660)
   coenzyme a + Vaccenyl carnitine <=> l-carnitine + cis-vaccenoyl CoA  (cytosol)
   Genes: Cpt1a or Cpt1c or Cpt1b

533. Carnitine O-Palmitoyltransferase (HMR_2669)
   l-carnitine + (7Z)-octadecenoyl-CoA <=> coenzyme a + octadecenoylcarnitine(11)  (cytosol)
   Genes: Cpt1a or Cpt1c or Cpt1b

534. Carnitine O-Palmitoyltransferase (HMR_2675)
   coenzyme a + nonadecanoylcarnitine <=> l-carnitine + nonadecanoyl coenzyme a  (cytosol)
   Genes: Cpt1a or Cpt1c or Cpt1b

535. Long-Chain-Fatty-Acid Coenzyme A Ligase (HMR_0279)
   atp c10h12n5o13p3 + coenzyme a + nonadecanoic acid <=> amp c10h12n5o7p + diphosphate + nonadecanoyl coenzyme a  (cytosol)
   Genes: Acsl4 or Acsbg1 or Acsl3 or Acsbg2 or Slc27a2 or Acsl1 or Acsl6 or Acsl5

536. Palmitoyl Coenzyme A Hydrolase (HMR_0280)
   h2o + nonadecanoyl coenzyme a => proton + coenzyme a + nonadecanoic acid  (cytosol)
   Genes: LOC100753222 or LOC100753824 or Acot7 or Baat or LOC100756541 or Them5 or Them4 or LOC100772859 or LOC100773433 or LOC118238884

537. Very-Long-Chain 3-Oxoacyl Coenzyme A Synthase (HMR_2263)
   proton + malonyl coa c24h33n7o19p3s + nonadecanoyl coenzyme a => co2 + coenzyme a + 3-oxoheneicosanoyl coenzyme a  (cytosol)
   Genes: Elovl5 or Elovl1 or Elovl4 or Elovl3 or Elovl7 or LOC100763438 or Elovl2

538. Very-Long-Chain 3-Oxoacyl Coenzyme A Reductase (HMR_2264)
   proton + nicotinamide adenine dinucleotide phosphate - reduced + 3-oxoheneicosanoyl coenzyme a => nicotinamide adenine dinucleotide phosphate + 3-hydroxyheneicosanoyl coenzyme a  (cytosol)
   Genes: Hsd17b12

539. Very-Long-Chain (3R)-3-Hydroxyacyl Coenzyme A Dehydratase (HMR_2265)
   3-hydroxyheneicosanoyl coenzyme a => h2o + (2e)-heneicosenoyl coenzyme a  (cytosol)
   Genes: Hacd3 or Higd2a or Hacd1 or Hacd4 or Hacd2

540. Very-Long-Chain Enoyl Coenzyme A Reductase (HMR_2266)
   proton + nicotinamide adenine dinucleotide phosphate - reduced + (2e)-heneicosenoyl coenzyme a => nicotinamide adenine dinucleotide phosphate + heneicosanoyl coenzyme a  (cytosol)
   Genes: Tecr or Tecrl

541. Long-Chain-Fatty-Acid Coenzyme A Ligase (HMR_0309)
   atp c10h12n5o13p3 + coenzyme a + heneicosanoic acid <=> amp c10h12n5o7p + diphosphate + heneicosanoyl coenzyme a  (cytosol)
   Genes: Acsl4 or Acsbg1 or Acsl3 or Acsbg2 or Slc27a2 or Acsl1 or Acsl6 or Acsl5

542. Palmitoyl Coenzyme A Hydrolase (HMR_0310)
   h2o + heneicosanoyl coenzyme a => proton + coenzyme a + heneicosanoic acid  (cytosol)
   Genes: LOC100753222 or LOC100753824 or Acot7 or Baat or LOC100756541 or Them5 or Them4 or LOC100772859 or LOC100773433 or LOC118238884

543. Carnitine O-Palmitoyltransferase (HMR_2699)
   coenzyme a + heneicosanoylcarnitine <=> l-carnitine + heneicosanoyl coenzyme a  (cytosol)
   Genes: Cpt1a or Cpt1c or Cpt1b

544. Carnitine O-Palmitoyltransferase (HMR_2681)
   l-carnitine + 13z-eicosenoyl coenzyme a <=> coenzyme a + eicosenoylcarnitine(7)  (cytosol)
   Genes: Cpt1a or Cpt1c or Cpt1b

545. Carnitine O-Palmitoyltransferase (HMR_2684)
   l-carnitine + 11-cis-eicosenoyl-coa <=> coenzyme a + eicosenoylcarnitine(9)  (cytosol)
   Genes: Cpt1a or Cpt1c or Cpt1b

546. Carnitine O-Palmitoyltransferase (HMR_2687)
   l-carnitine + 9z-eicosenoyl coenzyme a <=> coenzyme a + eicosenoylcarnitine(11)  (cytosol)
   Genes: Cpt1a or Cpt1c or Cpt1b

547. Carnitine O-Palmitoyltransferase (HMR_2690)
   l-carnitine + 8z,11z-eicosadienoyl coenzyme a <=> coenzyme a + 8z,11z-eicosadienoylcarnitine  (cytosol)
   Genes: Cpt1a or Cpt1c or Cpt1b

548. Carnitine O-Palmitoyltransferase (HMR_2693)
   l-carnitine + 5z,8z,11z-eicosatrienoyl coenzyme a <=> coenzyme a + 5z,8z,11z-eicosatrienoylcarnitine  (cytosol)
   Genes: Cpt1a or Cpt1c or Cpt1b

549. Carnitine O-Palmitoyltransferase (HMR_2702)
   coenzyme a + docosanoylcarnitine <=> l-carnitine + docosanoyl coenzyme a  (cytosol)
   Genes: Cpt1a or Cpt1c or Cpt1b

550. Carnitine O-Palmitoyltransferase (HMR_2705)
   l-carnitine + Docosenoyl-CoA <=> coenzyme a + docosenoylcarnitine  (cytosol)
   Genes: Cpt1a or Cpt1c or Cpt1b

551. Carnitine O-Palmitoyltransferase (HMR_2708)
   l-carnitine + 11z-docosenoyl coenzyme a <=> coenzyme a + docosenoylcarnitine(11)  (cytosol)
   Genes: Cpt1a or Cpt1c or Cpt1b

552. Carnitine O-Palmitoyltransferase (HMR_2711)
   coenzyme a + octadecatrienoylcarnitine <=> l-carnitine + (9Z,12Z,15Z-Octadecatrienoyl) coenzyme A  (cytosol)
   Genes: Cpt1a or Cpt1c or Cpt1b

553. Carnitine O-Palmitoyltransferase (HMR_2733)
   l-carnitine + 11z,14z,17z-eicosatrienoyl coenzyme a <=> coenzyme a + 11z,14z,17z-eicosatrienoylcarnitine  (cytosol)
   Genes: Cpt1a or Cpt1c or Cpt1b

554. Carnitine O-Palmitoyltransferase (HMR_2736)
   l-carnitine + 13z,16z,19z-docosatrienoyl coenzyme a <=> coenzyme a + 13z,16z,19z-docosatrienoylcarnitine  (cytosol)
   Genes: Cpt1a or Cpt1c or Cpt1b

555. Carnitine O-Palmitoyltransferase (HMR_2739)
   l-carnitine + all-cis-10,13,16,19-docosatetraenoyl-coa <=> coenzyme a + 10z,13z,16z,19z-docosatetraenoylcarnitine  (cytosol)
   Genes: Cpt1a or Cpt1c or Cpt1b

556. Carnitine O-Palmitoyltransferase (HMR_2768)
   l-carnitine + cis,cis-11,14-eicosadienoyl-coa <=> coenzyme a + 11z,14z-eicosadienoylcarnitine  (cytosol)
   Genes: Cpt1a or Cpt1c or Cpt1b

557. Carnitine O-Palmitoyltransferase (HMR_2771)
   l-carnitine + 13z,16z-docosadienoyl coenzyme a <=> proton + coenzyme a + 13z,16z-docosadienoylcarnitine  (cytosol)
   Genes: Cpt1a or Cpt1c or Cpt1b

558. Carnitine O-Palmitoyltransferase (HMR_2774)
   l-carnitine + cis,cis,cis-10,13,16-docosatrienoyl-coa <=> coenzyme a + 10z,13z,16z-docosatrienoylcarnitine  (cytosol)
   Genes: Cpt1a or Cpt1c or Cpt1b

559. carnitine fatty-acyl transferase (HPDCACRNCPT1)
   l-carnitine + heptadecanoyl coa <=> coenzyme a + heptadecanoyl carnitine  (cytosol)
   Genes: Cpt1c or Cpt1b or Cpt1a

560. heptadecanoate transport into the mitochondria (HPDCACRNt)
   heptadecanoyl carnitine [cytosol] => heptadecanoyl carnitine [mitochondrion]
   Genes: Slc25a20

561. heptadecanoate transport into the mitochondria (HPDCACRNCPT2)
   coenzyme a + heptadecanoyl carnitine => l-carnitine + heptadecanoyl coa  (mitochondrion)
   Genes: Cpt2

562. acyl-CoA dehydrogenase (n-C17:0) (ACOAD170m)
   flavin adenine dinucleotide oxidized + heptadecanoyl coa => flavin adenine dinucleotide reduced + (2e)-heptadecenoyl-coa  (mitochondrion)
   Genes: Acadm or Acadl or Acadvl or Acad9

563. 3-hydroxyacyl-CoA dehydratase (n-C17:0) (3HAD170m)
   h2o + (2e)-heptadecenoyl-coa => 3-hydroxyheptadecanoyl-coa  (mitochondrion)
   Genes: Hadha

564. 3-hydroxyacyl-CoA dehydrogenase (n-C17:0) (3HDH170m)
   nicotinamide adenine dinucleotide + 3-hydroxyheptadecanoyl-coa => proton + nicotinamide adenine dinucleotide - reduced + 3-oxoheptadecanoyl-coa  (mitochondrion)
   Genes: Hsd17b10 or Hadha or Hadh

565. acetyl-CoA C-acyltransferase (n-C17:0) (ACACT170m)
   coenzyme a + 3-oxoheptadecanoyl-coa => acetyl-coa + pentadecanoyl coenzyme a  (mitochondrion)
   Genes: Acaa2 or Hadhb

566. acyl-CoA dehydrogenase (n-C15:0) (HMR_3182)
   flavin adenine dinucleotide oxidized + pentadecanoyl coenzyme a => flavin adenine dinucleotide reduced + (2e)-pentadecenoyl coenzyme a  (mitochondrion)
   Genes: Acadm or Acadl or Acadvl or Acad9

567. 3-hydroxyacyl-CoA dehydratase (n-C15:0) (HMR_3183)
   h2o + (2e)-pentadecenoyl coenzyme a => 3-hydroxypentadecanoyl coenzyme a  (mitochondrion)
   Genes: Hadha

568. 3-hydroxyacyl-CoA dehydrogenase (n-C15:0) (HMR_3184)
   nicotinamide adenine dinucleotide + 3-hydroxypentadecanoyl coenzyme a => proton + nicotinamide adenine dinucleotide - reduced + 3-oxoisopentadecanoyl-CoA(4-)  (mitochondrion)
   Genes: Hadha or Hadh

569. acetyl-CoA C-acyltransferase (n-C15:0) (ACACT150m)
   coenzyme a + 3-oxoisopentadecanoyl-CoA(4-) => acetyl-coa + tridecanoyl coenzyme a  (mitochondrion)
   Genes: Hadha or Hadhb or Acaa2

570. acyl-CoA dehydrogenase (n-C13:0) (ACOAD130m)
   flavin adenine dinucleotide oxidized + tridecanoyl coenzyme a => flavin adenine dinucleotide reduced + (2e)-tridecenoyl-coa  (mitochondrion)
   Genes: Acadm or Acadl or Acadvl or Acad9

571. 3-hydroxyacyl-CoA dehydratase (n-C13:0) (3HAD130m)
   h2o + (2e)-tridecenoyl-coa => 3-hydroxytridecanoyl-coa  (mitochondrion)
   Genes: Hadha or Echs1

572. 3-hydroxyacyl-CoA dehydrogenase (n-C13:0) (3HDH130m)
   nicotinamide adenine dinucleotide + 3-hydroxytridecanoyl-coa => proton + nicotinamide adenine dinucleotide - reduced + 3-oxotridecanoyl-coa  (mitochondrion)
   Genes: Hsd17b10 or Hadha or Hadh

573. acetyl-CoA C-acyltransferase (n-C13:0) (ACACT130m)
   coenzyme a + 3-oxotridecanoyl-coa => acetyl-coa + undecanoyl coenzyme a  (mitochondrion)
   Genes: Hadha or Hadhb or Acaa2

574. acyl-CoA dehydrogenase (n-C11:0) (HMR_3190)
   flavin adenine dinucleotide oxidized + undecanoyl coenzyme a => flavin adenine dinucleotide reduced + (2e)-undecenoyl-coa  (mitochondrion)
   Genes: Acadm or Acadl or Acadvl or Acad9

575. 3-hydroxyacyl-CoA dehydratase (n-C11:0) (3HAD110m)
   h2o + (2e)-undecenoyl-coa => 3-hydroxyundecanoyl-coa  (mitochondrion)
   Genes: Hadha or Echs1

576. 3-hydroxyacyl-CoA dehydrogenase (n-C11:0) (3HDH110m)
   nicotinamide adenine dinucleotide + 3-hydroxyundecanoyl-coa => proton + nicotinamide adenine dinucleotide - reduced + 3-oxoundecanoyl-coa  (mitochondrion)
   Genes: Hsd17b10 or Hadha or Hadh

577. acetyl-CoA C-acyltransferase (n-C11:0) (ACACT110m)
   coenzyme a + 3-oxoundecanoyl-coa => acetyl-coa + nonanoyl coenzyme a  (mitochondrion)
   Genes: Acaa2 or Hadhb

578. acyl-CoA dehydrogenase (n-C9:0) (HMR_3194)
   flavin adenine dinucleotide oxidized + nonanoyl coenzyme a => flavin adenine dinucleotide reduced + (2e)-nonenoyl-coa  (mitochondrion)
   Genes: Acadm or Acadl or Acadvl or Acad9

579. 3-hydroxyacyl-CoA dehydratase (n-C9:0) (3HAD90m)
   h2o + (2e)-nonenoyl-coa => (3R)-hydroxynonanoyl-CoA  (mitochondrion)
   Genes: Hadha

580. 3-hydroxyacyl-CoA dehydrogenase (n-C9:0) (3HDH90m)
   nicotinamide adenine dinucleotide + (3R)-hydroxynonanoyl-CoA => proton + nicotinamide adenine dinucleotide - reduced + 3-oxononanoyl-coa  (mitochondrion)
   Genes: Hadha or Hadh

581. acetyl-CoA C-acyltransferase (n-C9:0) (ACACT90m)
   coenzyme a + 3-oxononanoyl-coa => acetyl-coa + heptanoyl coenzyme a  (mitochondrion)
   Genes: Acaa2 or Hadhb

582. acyl-CoA dehydrogenase (n-C7:0) (ACOAD70m)
   flavin adenine dinucleotide oxidized + heptanoyl coenzyme a => flavin adenine dinucleotide reduced + (2e)-heptenoyl-coa  (mitochondrion)
   Genes: Acadm or Acadl or Acadvl or Acad9

583. 3-hydroxyacyl-CoA dehydratase (n-C7:0) (3HAD70m)
   h2o + (2e)-heptenoyl-coa => 3-hydroxyheptanoyl-coa  (mitochondrion)
   Genes: Hadha

584. 3-hydroxyacyl-CoA dehydrogenase (n-C7:0) (3HDH70m)
   nicotinamide adenine dinucleotide + 3-hydroxyheptanoyl-coa => proton + nicotinamide adenine dinucleotide - reduced + 3-oxoheptanoyl-coa  (mitochondrion)
   Genes: Hadha or Hadh

585. acetyl-CoA C-acyltransferase (n-C7:0) (ACACT70m)
   coenzyme a + 3-oxoheptanoyl-coa => acetyl-coa + pentanoyl coenzyme a  (mitochondrion)
   Genes: Acaa2 or Hadhb

586. acyl-CoA dehydrogenase (n-C5:0) (ACOAD50m)
   flavin adenine dinucleotide oxidized + pentanoyl coenzyme a => flavin adenine dinucleotide reduced + (2e)-pentenoyl-coa  (mitochondrion)
   Genes: Acadm or Acadl or Acadvl or Acad9

587. 3-hydroxyacyl-CoA dehydratase (n-C5:0) (3HAD50m)
   h2o + (2e)-pentenoyl-coa => (S)-3-hydroxypentanoyl-CoA  (mitochondrion)
   Genes: Hadha

588. 3-hydroxyacyl-CoA dehydrogenase (n-C5:0) (3HDH50m)
   nicotinamide adenine dinucleotide + (S)-3-hydroxypentanoyl-CoA => proton + nicotinamide adenine dinucleotide - reduced + 3-oxopentanoyl-coa  (mitochondrion)
   Genes: Hadha or Hadh

589. acetyl-CoA C-acyltransferase (n-C5:0) (ACACT50m)
   coenzyme a + 3-oxopentanoyl-coa => acetyl-coa + propanoyl-coa  (mitochondrion)
   Genes: Acaa2 or Hadhb

590. Enoyl Coenzyme A Hydratase (HMR_3179)
   h2o + (2e)-heptadecenoyl-coa => 3-hydroxyheptadecanoyl-coa  (mitochondrion)
   Genes: Hadha or Echs1

591. Beta oxidation of long chain fatty acid (odd chain) (FAOXC170150m)
   h2o + coenzyme a + nicotinamide adenine dinucleotide + flavin adenine dinucleotide oxidized + heptadecanoyl coa => acetyl-coa + proton + nicotinamide adenine dinucleotide - reduced + flavin adenine dinucleotide reduced + pentadecanoyl coenzyme a  (mitochondrion)
   Genes: (Acadl or Acadvl or Acad9) and Hadha and Hadhb

592. Dehydrogenation of Heptadecanoyl Coa (HPDECECOAm)
   flavin adenine dinucleotide oxidized + heptadecanoyl coa => flavin adenine dinucleotide reduced + trans-2-heptadecenoyl-CoA(4-)  (mitochondrion)
   Genes: Acadl

593. Hydrolysis of Heptadecenoyl Coa (HPDECEm)
   h2o + trans-2-heptadecenoyl-CoA(4-) => coenzyme a + proton + trans-delta-2-heptadecanoic acid  (mitochondrion)
   Genes: LOC100753522 or Acot7 or LOC100761464 or Acot13

594. carnitine O-palmitoyltransferase (LGNCCPT1)
   l-carnitine + Lignoceroyl coenzyme A <=> coenzyme a + Tetracosanoyl-carnitine  (cytosol)
   Genes: Cpt1c or Cpt1b or Cpt1a

595. transport into the mitochondria (carnitine) (LGNCCRNt)
   Tetracosanoyl-carnitine [cytosol] => Tetracosanoyl-carnitine [mitochondrion]
   Genes: Slc25a20

596. transport into the mitochondria (carnitine) (LGNCCPT2)
   coenzyme a + Tetracosanoyl-carnitine => l-carnitine + Lignoceroyl coenzyme A  (mitochondrion)
   Genes: Cpt2

597. RE0579 (RE0579M)
   h2o + Lignoceroyl coenzyme A <=> coenzyme a + proton + lignocerate; tetracosanoic acid  (mitochondrion)
   Genes: LOC100772859 or Acot7

598. carnitine O-palmitoyltransferase (LNELDCCPT1)
   l-carnitine + 6Z,9Z-octadecadienoyl-CoA <=> coenzyme a + linoelaidyl carnitine  (cytosol)
   Genes: Cpt1b or Cpt1a or Cpt1c

599. transport into the mitochondria (carnitine) (LNELDCCRNt)
   linoelaidyl carnitine [cytosol] => linoelaidyl carnitine [mitochondrion]
   Genes: Slc25a20

600. carnitine transferase (LNELDCCPT2)
   coenzyme a + linoelaidyl carnitine => l-carnitine + 6Z,9Z-octadecadienoyl-CoA  (mitochondrion)
   Genes: Cpt2

601. acyl-CoA dehydrogenase (n-6,C18:2) (ACOAD182n6Em)
   flavin adenine dinucleotide oxidized + 6Z,9Z-octadecadienoyl-CoA => flavin adenine dinucleotide reduced + trans,trans,trans-2,9,12-octadecatrienoyl-coa  (mitochondrion)
   Genes: Acadm or Acadl or Acadvl or Acad9

602. 3-hydroxyacyl-CoA dehydratase (n-6,C18:2) (3HAD182n6Em)
   h2o + trans,trans,trans-2,9,12-octadecatrienoyl-coa => (3S)-3-Hydroxylinoleoyl-CoA  (mitochondrion)
   Genes: Hadha

603. 3-hydroxyacyl-CoA dehydrogenase (n-6,C18:2) (3HDH182n6Em)
   nicotinamide adenine dinucleotide + (3S)-3-Hydroxylinoleoyl-CoA => proton + nicotinamide adenine dinucleotide - reduced + 3-oxo-(9E,12E)-octadecadienoyl-CoA  (mitochondrion)
   Genes: Hsd17b10 or Hadha or Hadh

604. acetyl-CoA C-acyltransferase (n-6,C18:2) (ACACT182n6Em)
   coenzyme a + 3-oxo-(9E,12E)-octadecadienoyl-CoA => acetyl-coa + trans7,10-hexadecadienoyl coenzyme a  (mitochondrion)
   Genes: Acaa2 or Hadhb

605. acyl-CoA dehydrogenase (n-6,C16:2) (ACOAD162n6em)
   flavin adenine dinucleotide oxidized + trans7,10-hexadecadienoyl coenzyme a => flavin adenine dinucleotide reduced + trans,trans,trans-2,7,10-hexadecatrienoyl-coa  (mitochondrion)
   Genes: Acadm or Acadl or Acadvl or Acad9

606. 3-hydroxyacyl-CoA dehydratase (n-6,C16:2) (3HAD162n6em)
   h2o + trans,trans,trans-2,7,10-hexadecatrienoyl-coa => (S)-3-Hydroxy-7Z,10Z-Hexadecadienoyl-CoA  (mitochondrion)
   Genes: Hadha

607. 3-hydroxyacyl-CoA dehydrogenase (n-6,C16:2) (3HDH162n6em)
   nicotinamide adenine dinucleotide + (S)-3-Hydroxy-7Z,10Z-Hexadecadienoyl-CoA => proton + nicotinamide adenine dinucleotide - reduced + 3-Oxo-7Z,10Z-Hexadecadienoyl-CoA  (mitochondrion)
   Genes: Hsd17b10 or Hadha or Hadh

608. acetyl-CoA C-acyltransferase (n-6,C16:2) (ACACT162n6em)
   coenzyme a + 3-Oxo-7Z,10Z-Hexadecadienoyl-CoA => acetyl-coa + trans5,8tetradecadienoyl coenzyme a  (mitochondrion)
   Genes: Acaa2 or Hadhb

609. acyl-CoA dehydrogenase (n-6,C14:2) (ACOAD142n6em)
   flavin adenine dinucleotide oxidized + trans5,8tetradecadienoyl coenzyme a => flavin adenine dinucleotide reduced + trans,trans,trans-2,5,8-tetradecatrienoyl-coa  (mitochondrion)
   Genes: Acadm or Acadl or Acadvl or Acad9

610. 3-hydroxyacyl-CoA dehydratase (n-6,C14:2) (3HAD142n6em)
   h2o + trans,trans,trans-2,5,8-tetradecatrienoyl-coa => (S)-3-hydroxy-(5E,8E)-tetradecadienoyl-CoA  (mitochondrion)
   Genes: Hadha

611. 3-hydroxyacyl-CoA dehydrogenase (n-6,C14:2) (3HDH142n6em)
   nicotinamide adenine dinucleotide + (S)-3-hydroxy-(5E,8E)-tetradecadienoyl-CoA => proton + nicotinamide adenine dinucleotide - reduced + (S)-3-hydroxy-(5E,8E)-tetradecadienoyl-CoA  (mitochondrion)
   Genes: Hsd17b10 or Hadha or Hadh

612. acetyl-CoA C-acyltransferase (n-6,C14:2) (ACACT142n6em)
   coenzyme a + (S)-3-hydroxy-(5E,8E)-tetradecadienoyl-CoA => acetyl-coa + trans 3,6 dodecadienoyl coenzyme a  (mitochondrion)
   Genes: Acaa2 or Hadhb

613. Dodecenoyl-CoA isomerase (n-6,C12:2) (FAOXTC122m)
   trans 3,6 dodecadienoyl coenzyme a <=> trans 2,6 dodecadienoyl coenzyme a  (mitochondrion)
   Genes: Eci1

614. 3-hydroxyacyl-CoA dehydratase (n-6,C12:1) (3HAD121n6em)
   h2o + trans 2,6 dodecadienoyl coenzyme a => (3s)-3-hydroxydodec-cis-6-enoyl-coa  (mitochondrion)
   Genes: Hadha

615. Hydrolysis of Trans7, 10-Hexadecadienoylcoa to 7Z, 10Z-Hexadecadienoic Acid (THEXDDm)
   h2o + trans7,10-hexadecadienoyl coenzyme a => coenzyme a + proton + 7z,10z-hexadecadienoic acid  (mitochondrion)
   Genes: Acot13

616. 3-hydroxyacyl-CoA dehydrogenase (n-6,C18:2) (RE0512M)
   nicotinamide adenine dinucleotide + (3S)-3-Hydroxylinoleoyl-CoA => proton + nicotinamide adenine dinucleotide - reduced + 3-oxolinoleoyl-coa; 3-oxo-(9z,12z)-9,12-octadecadienoyl coa  (mitochondrion)
   Genes: Hadha

617. acetyl-CoA C-acyltransferase (n-6,C18:2) (RE1531M)
   coenzyme a + 3-oxolinoleoyl-coa; 3-oxo-(9z,12z)-9,12-octadecadienoyl coa => acetyl-coa + cis,cis-palmito-7,10-dienoyl coenzyme a  (mitochondrion)
   Genes: Acaa2 or Hadhb

618. Beta oxidation of fatty acid (FAOXC162_7Z_10Zm)
   h2o + coenzyme a + nicotinamide adenine dinucleotide + flavin adenine dinucleotide oxidized + cis,cis-palmito-7,10-dienoyl coenzyme a => acetyl-coa + proton + nicotinamide adenine dinucleotide - reduced + flavin adenine dinucleotide reduced + cis,cis-myristo-5,8-dienoyl coenzyme a  (mitochondrion)
   Genes: (Acadvl or Acadl) and Hadha and Hadhb

619. acyl-CoA dehydrogenase (n-6,C16:2) (RE1517M)
   flavin adenine dinucleotide oxidized + cis,cis-palmito-7,10-dienoyl coenzyme a => flavin adenine dinucleotide reduced + trans,cis,cis-2,7,10-hexadecatrienoyl-coa  (mitochondrion)
   Genes: Acadl or Acadvl or Acad9

620. 3-hydroxyacyl-CoA dehydratase (n-6,C16:2) (RE1522M)
   h2o + trans,cis,cis-2,7,10-hexadecatrienoyl-coa <=> (3S)-3-Hydroxy-cis,cis-palmito-7,10-dienoyl-CoA  (mitochondrion)
   Genes: Hadha

621. 3-hydroxyacyl-CoA dehydrogenase (n-6,C16:2) (RE1525M)
   nicotinamide adenine dinucleotide + (3S)-3-Hydroxy-cis,cis-palmito-7,10-dienoyl-CoA => proton + nicotinamide adenine dinucleotide - reduced + 3-oxo-(7Z,10Z)-hexadecadienoyl-CoA  (mitochondrion)
   Genes: Hadha

622. acetyl-CoA C-acyltransferase (n-6,C16:2) (RE1532M)
   coenzyme a + 3-oxo-(7Z,10Z)-hexadecadienoyl-CoA => acetyl-coa + cis,cis-myristo-5,8-dienoyl coenzyme a  (mitochondrion)
   Genes: Acaa2 or Hadhb

623. 3-hydroxyacyl-CoA dehydratase (n-6,C18:2) (RE1523M)
   h2o + trans,cis,cis-2,9,12-octadecatrienoyl coenzyme a <=> (3S)-3-Hydroxylinoleoyl-CoA  (mitochondrion)
   Genes: Hadha

624. Enoyl Coenzyme A Hydratase (HMR_3409)
   8 h2o + 8 coenzyme a + 8 nicotinamide adenine dinucleotide + 6 flavin adenine dinucleotide oxidized + 6Z,9Z-octadecadienoyl-CoA => 9 acetyl-coa + 8 proton + 8 nicotinamide adenine dinucleotide - reduced + 6 flavin adenine dinucleotide reduced  (mitochondrion)
   Genes: Hsd17b10 or Acadvl or Acadl or Acadm or Echs1 or Hadhb or Acaa2 or Acad9

625. Palmitoyl-CoA:L-carnitine O-palmitoyltransferase Fatty acid metabolism EC:2.3.1.21 (LNLCCPT1)
   l-carnitine + linoleic coenzyme a <=> coenzyme a + linoleyl carnitine  (cytosol)
   Genes: Cpt1c or Cpt1b or Cpt1a

626. transport into the mitochondria (carnitine) (LNLCCRNt)
   linoleyl carnitine [cytosol] => linoleyl carnitine [mitochondrion]
   Genes: Slc25a20

627. carnitine transferase (LNLCCPT2)
   coenzyme a + linoleyl carnitine => l-carnitine + linoleic coenzyme a  (mitochondrion)
   Genes: Cpt2

628. mitochondrial acyl-CoA thioesterase (C18:13) (ACOATE1813m)
   h2o + linoleic coenzyme a => coenzyme a + proton + Linoleic Acid  (mitochondrion)
   Genes: Acot7 or Acot11 or Acot13 or Them4 or Them5

629. Long-Chain-Fatty-Acid- Coenzyme A Ligase (RE1514M)
   coenzyme a + atp c10h12n5o13p3 + Linoleic Acid <=> amp c10h12n5o7p + diphosphate + linoleic coenzyme a  (mitochondrion)
   Genes: Acsl4 or Acsl3 or Acsl1 or Acsl5 or Acsl6

630. Beta oxidation of fatty acid (FAOXC182_9Z_12Zm)
   h2o + coenzyme a + nicotinamide adenine dinucleotide + flavin adenine dinucleotide oxidized + linoleic coenzyme a => acetyl-coa + proton + nicotinamide adenine dinucleotide - reduced + flavin adenine dinucleotide reduced + cis,cis-palmito-7,10-dienoyl coenzyme a  (mitochondrion)
   Genes: (Acadl or Acadvl) and Hadha and Hadhb

631. Fatty Acid Beta Oxidation (C18:2->C16:2), Mitochondrial (FAOXC182C162m)
   h2o + coenzyme a + nicotinamide adenine dinucleotide + flavin adenine dinucleotide oxidized + linoleic coenzyme a => acetyl-coa + proton + nicotinamide adenine dinucleotide - reduced + flavin adenine dinucleotide reduced + 7,10-hexadecadienoyl coenzyme a  (mitochondrion)
   Genes: (Acadl or Acadvl) and Hadha and Hadhb

632. Fatty Acid Beta Oxidation (C16:2->C14:2), Mitochondrial (FAOXC162C142m)
   h2o + coenzyme a + nicotinamide adenine dinucleotide + flavin adenine dinucleotide oxidized + 7,10-hexadecadienoyl coenzyme a => acetyl-coa + proton + nicotinamide adenine dinucleotide - reduced + flavin adenine dinucleotide reduced + cis,cis-myristo-5,8-dienoyl coenzyme a  (mitochondrion)
   Genes: Acadvl and Hadha and Hadhb

633. acyl-CoA dehydrogenase (n-6,C18:2) (RE1516M)
   flavin adenine dinucleotide oxidized + linoleic coenzyme a => flavin adenine dinucleotide reduced + trans,cis,cis-2,9,12-octadecatrienoyl coenzyme a  (mitochondrion)
   Genes: Acadl or Acadvl or Acad9

634. carnitine O-palmitoyltransferase (LNLNCACPT1)
   l-carnitine + (9Z,12Z,15Z-Octadecatrienoyl) coenzyme A <=> coenzyme a + alpha-linolenyl carnitine  (cytosol)
   Genes: Cpt1c or Cpt1b or Cpt1a